One subsystem of Lactobacillus helveticus strain MB2-1 (Tjmoutinho/Lactobacillus), a genome-scale metabolic model of Lactobacillus helveticus: 11 reactions and 9 genes.
The model file names no subsystems; reactions are grouped by the subsystem or pathway that their identifiers have in BiGG, VMH, KEGG or MetaCyc, so a group may be only a fragment of its pathway.

reaction | equation | compartment | EC | gene rule | PMID
CDP-3,6-dideoxy-D-glucose 2-epimerase | CDPparatose ⇌ CDPtyvelose | cytosol | 5.1.3.10 | 1587_._23_._peg_._685 | -
N-Acetyl-D-glucosamine-6-phosphate amidohydrolase | H2O + N-Acetyl-D-glucosamine 6-phosphate ⇌ Acetate + D-Glucosamine phosphate | cytosol | 3.5.1.25 | 1587_._23_._peg_._532 | -
D-glucosamine-6-phosphate aminohydrolase (ketol isomerizing) | H2O + D-Glucosamine phosphate → NH3 + D-fructose-6-phosphate | cytosol | 3.5.99.6 | 1587_._23_._peg_._2420 | -
D-Glucosamine 1-phosphate 1,6-phosphomutase | D-Glucosamine1-phosphate ⇌ D-Glucosamine phosphate | cytosol | 5.4.2.10 | 1587_._23_._peg_._788 | -
UDP-N-acetylmuramate:NADP+ oxidoreductase | NADP + UDP-MurNAc ⇌ NADPH + H+ + UDP-N-acetylglucosamine enolpyruvate | cytosol | 1.1.1.158, 1.3.1.98 | 1587_._23_._peg_._781 | -
Phosphoenolpyruvate:UDP-N-acetyl-D-glucosamine 1-carboxyvinyl-transferase | UDP-N-acetylglucosamine + Phosphoenolpyruvate ⇌ Phosphate + UDP-N-acetylglucosamine enolpyruvate | cytosol | 2.5.1.7 | 1587_._23_._peg_._251 | -
Acetyl-CoA:D-glucosamine-1-phosphate N-acetyltransferase | Acetyl-CoA + D-Glucosamine1-phosphate → CoA + H+ + N-Acetyl-D-glucosamine1-phosphate | cytosol | 2.3.1.157 | 1587_._23_._peg_._236 and 1587_._23_._peg_._236 | -
UTP:N-acetyl-alpha-D-glucosamine-1-phosphate uridylyltransferase | UTP + N-Acetyl-D-glucosamine1-phosphate ⇌ PPi + UDP-N-acetylglucosamine | cytosol | 2.7.7.23 | (1587_._23_._peg_._236 and 1587_._23_._peg_._236) or 1587_._23_._peg_._751 | -
UDP-N-acetyl-D-glucosamine 2-epimerase | H2O + UDP-N-acetylglucosamine → UDP + N-Acetyl-D-mannosamine | cytosol | 3.2.1.183, 5.1.3.14 | 1587_._23_._peg_._685 | -
UDP-N-acetyl-D-glucosamine 4-epimerase | UDP-N-acetylglucosamine ⇌ UDP-N-acetyl-D-galactosamine | cytosol | 5.1.3.2, 5.1.3.7 | 1587_._23_._peg_._1882 | -
UDP-N-acetyl-D-glucosamine 2-epimerase | UDP-N-acetylglucosamine ⇌ UDP-N-acetyl-D-mannosamine | cytosol | 5.1.3.14 | 1587_._23_._peg_._685 | -

Genes: 1587_._23_._peg_._685, 1587_._23_._peg_._1882, 1587_._23_._peg_._532, 1587_._23_._peg_._2420, 1587_._23_._peg_._781, 1587_._23_._peg_._251, 1587_._23_._peg_._236, 1587_._23_._peg_._788, 1587_._23_._peg_._751

Subsystem: Amino sugar and nucleotide sugar metabolism